tarmodel019D (hongzhonglu/AlphaGEM): Inositol phosphate metabolism
Organism: an organism or community that the file does not name
20 reactions and 6 genes.
The model file names no subsystems; reactions are grouped by the subsystem or pathway that their identifiers have in BiGG, VMH, KEGG or MetaCyc, so a group may be only a fragment of its pathway.

1. inosose 2,3-dehydratase (INSDH), EC 4.2.1.44
   2-Inosose <-> H2O + 3,5/4-trihydroxycyclohexa-1,2-dione  (cytosol)
   Genes: 3_5265

2. 3D-(3,5/4)-trihydroxycyclohexane-1,2-dione hydrolase (THCHDH), EC 3.7.1.22
   H2O + 3,5/4-trihydroxycyclohexa-1,2-dione <-> 5-Deoxy glucuronic acid + H+  (cytosol)
   Genes: 3_1338

3. myo-Inositol-1-phosphate synthase (MI1PS), EC 5.5.1.4
   D-Glucose 6-phosphate -> 1D-myo-Inositol 1-phosphate  (cytosol)
   Genes: 3_2587 or 3_2587

4. myo-inositol-3-phosphate monophosphatase;inositol monopohsphatase;inositol-1(or 4)-monophosphatase;myo-inositol 3-phosphate monophosphatase;inositol monophosphatase (MI3PP), EC 3.1.3.25
   H2O + 1L-myo-Inositol 1-phosphate -> myo-Inositol + Phosphate  (cytosol)
   Genes: 3_4565 or 3_4565 or 2_596

5. Phosphatidylinositol synthase (n-C12:0) (PINOS120)
   CDP-1,2-didodecanoylglycerol + myo-Inositol -> CMP + H+ + phosphatidylinositol (didodecanoyl, n-C12:0)  (cytosol)
   Genes: 3_737

6. Phosphatidylinositol synthase (n-C14:0) (PINOS140)
   CDP-1,2-ditetradecanoylglycerol + myo-Inositol -> CMP + H+ + phosphatidylinositol (ditetradecanoyl, n-C14:0)  (cytosol)
   Genes: 3_737

7. Phosphatidylinositol synthase (n-C14:1) (PINOS141)
   CDP-1,2-ditetradec-7-enoylglycerol + myo-Inositol -> CMP + H+ + phosphatidylinositol (ditetradec-7-enoyl, n-C14:1)  (cytosol)
   Genes: 3_737

8. Phosphatidylinositol synthase (n-C15:0) (PINOS150)
   CDP-1,2-dipentadecanoylglycerol + myo-Inositol -> CMP + H+ + phosphatidylinositol (dipentadecanoyl, n-C15:0)  (cytosol)
   Genes: 3_737

9. Phosphatidylinositol synthase (n-C16:0) (PINOS160)
   CDP-1,2-dihexadecanoylglycerol + myo-Inositol -> CMP + H+ + phosphatidylinositol (dihexadecanoyl, n-C16:0)  (cytosol)
   Genes: 3_737

10. Phosphatidylinositol synthase (n-C16:1) (PINOS161)
   CDP-1,2-dihexadec-9-enoylglycerol + myo-Inositol -> CMP + H+ + phosphatidylinositol (dihexadec-9enoyl, n-C16:1)  (cytosol)
   Genes: 3_737

11. Phosphatidylinositol synthase (n-C17:0) (PINOS170)
   CDP-1,2-diheptadecanoylglycerol + myo-Inositol -> CMP + H+ + phosphatidylinositol (diheptadecanoyl, n-C17:0)  (cytosol)
   Genes: 3_737

12. Phosphatidylinositol synthase (n-C18:0) (PINOS180)
   CDP-1,2-dioctadecanoylglycerol + myo-Inositol -> CMP + H+ + phosphatidylinositol (dioctadecanoyl, n-C18:0)  (cytosol)
   Genes: 3_737

13. Phosphatidylinositol synthase (n-C18:1) (PINOS181)
   CDP-1,2-dioctadec-11-enoylglycerol + myo-Inositol -> CMP + H+ + phosphatidylinositol (dioctadec-11-enoyl, n-C18:1)  (cytosol)
   Genes: 3_737

14. Phosphatidylinositol synthase (ante-iso-C15:0) (PINOSai150)
   CDP-1,2-diante-isopentadecanoylglycerol + myo-Inositol -> CMP + H+ + phosphatidylinositol (diante-isopentadecanoyl, ante-iso-C15:0)  (cytosol)
   Genes: 3_737

15. Phosphatidylinositol synthase (ante-iso-C17:0) (PINOSai170)
   CDP-1,2-diante-isoheptadecanoylglycerol + myo-Inositol -> CMP + H+ + phosphatidylinositol (diante-isoheptadecanoyl, ante-iso-C17:0)  (cytosol)
   Genes: 3_737

16. Phosphatidylinositol synthase (iso-C14:0) (PINOSi140)
   CDP-1,2-diisotetradecanoylglycerol + myo-Inositol -> CMP + H+ + phosphatidylinositol (diisotetradecanoyl, iso-C14:0)  (cytosol)
   Genes: 3_737

17. Phosphatidylinositol synthase (iso-C15:0) (PINOSi150)
   CDP-1,2-diisopentadecanoylglycerol + myo-Inositol -> CMP + H+ + phosphatidylinositol (diisopentadecanoyl, iso-C15:0)  (cytosol)
   Genes: 3_737

18. Phosphatidylinositol synthase (iso-C16:0) (PINOSi160)
   CDP-1,2-diisohexadecanoylglycerol + myo-Inositol -> CMP + H+ + phosphatidylinositol (diisohexadecanoyl, iso-C16:0)  (cytosol)
   Genes: 3_737

19. Phosphatidylinositol synthase (iso-C17:0) (PINOSi170)
   CDP-1,2-diisoheptadecanoylglycerol + myo-Inositol -> CMP + H+ + phosphatidylinositol (diisoheptadecanoyl, iso-C17:0)  (cytosol)
   Genes: 3_737

20. Phosphatidylinositol synthase (iso-C18:0) (PINOSi180)
   CDP-1,2-diisooctadecanoylglycerol + myo-Inositol -> CMP + H+ + phosphatidylinositol (diisooctadecanoyl, iso-C18:0)  (cytosol)
   Genes: 3_737